AGORA2 Bacteroides sp 1 1 14: Alanine and aspartate metabolism
Organism: Bacteroides sp 1 1 14
11 reactions and 20 genes.

reaction | equation | compartment | EC | gene rule | PMID
ALAALA: D-alanine--D-alanine ligase (EC 6.3.2.4) | 2 D-alanine + ATP -> ADP + D-Alanyl-D-alanine + H+ + phosphate | cytosol | 6.3.2.4 | 469585.3.peg.3643 | -
ALAD_L: L-alanine dehydrogenase | L-alanine + H2O + NAD+ -> H+ + NADH + Ammonium + Pyruvate | cytosol | 1.4.1.1 | 469585.3.3317.peg | -
ALAR: Alanine Racemase | L-alanine <-> D-alanine | cytosol | 5.1.1.1 | 469585.3.1860.peg | -
ARGSL: Argininosuccinate Lyase | N(omega)-(L-Arginino)succinate <-> L-arginine + Fumarate | cytosol | 4.3.2.1 | 469585.3.1643_25.peg or 469585.3.3663_26.peg | -
ARGSS: Argininosuccinate Synthase | L-aspartate + ATP + L-citrulline -> AMP + N(omega)-(L-Arginino)succinate + H+ + Diphosphate | cytosol | 6.3.4.5 | 469585.3.3692_23.peg | -
ASNS1: Asparagine Synthase (Glutamine-Hydrolysing) | L-aspartate + ATP + L-glutamine + H2O -> AMP + L-asparagine + L-glutamate + H+ + Diphosphate | cytosol | 6.3.5.4 | 469585.3.4198_11.peg | -
r0127: L-Asparagine Amidohydrolase / Cyanoamino Acid Metabolism / Nitrogen Metabolism Ec:3.5.1.1 Ec:3.5.1.38 | L-asparagine + H2O -> L-aspartate + Ammonium | cytosol | 3.5.1.38 | 469585.3.2800_15.peg or 469585.3.4154_16.peg or 469585.3.4899_16.peg | -
ASNS2: asparagine synthetase | L-aspartate + ATP + Ammonium -> AMP + L-asparagine + H+ + Diphosphate | cytosol | 6.3.1.1 | 469585.3.701.peg | -
ASP4DC: L-aspartate 4-carboxy-lyase (L-alanine-forming) | L-aspartate + H+ <-> L-alanine + CO2 | cytosol | 4.1.1.12 | 469585.3.2450.peg | -
ASPT: L-aspartase | L-aspartate -> Fumarate + Ammonium | cytosol | 4.3.1.1 | 469585.3.peg.1480 or 469585.3.peg.2802 or 469585.3.peg.3115 or 469585.3.peg.4900 | -
ASPTA: Aspartate Transaminase | 2-Oxoglutarate + L-aspartate <-> L-glutamate + Oxaloacetate | cytosol | 2.6.1.1 | 469585.3.1708.peg or 469585.3.3650.peg or 469585.3.3998.peg or 469585.3.4888.peg | -

Genes: 469585.3.peg.3643, 469585.3.3317.peg, 469585.3.1860.peg, 469585.3.1643_25.peg, 469585.3.3663_26.peg, 469585.3.3692_23.peg, 469585.3.4198_11.peg, 469585.3.701.peg, 469585.3.2450.peg, 469585.3.peg.1480, 469585.3.peg.2802, 469585.3.peg.3115, 469585.3.peg.4900, 469585.3.1708.peg, 469585.3.3650.peg, 469585.3.3998.peg, 469585.3.4888.peg, 469585.3.2800_15.peg, 469585.3.4154_16.peg, 469585.3.4899_16.peg